One subsystem of Generated by homology with MetaCyc database (JunGeng/Microbiota-D3), a genome-scale metabolic model of Veillonella sp. oral taxon 158 str. F0412: 3 reactions and 3 genes.

1. (R)3-hydroxydecenoyl-[acp]-[acyl-carrier protein]hydro-lyase (trans-Delta2-decenoyl-[acyl-carrier-protein]-forming);(R)-3-hydroxydecanoyl-[acp] dehydratase;(3R)-3-hydroxydecanoyl-[acyl-carrier protein] dehydratase;3-hydroxydecanoyl-[acp] dehydrase;(3R)-3-hydroxydecanoyl-[acp] dehydratase;3-hydroxydecanoyl-[acyl-carrier-protein] dehydratase, EC 2.3.1.86, 2.3.1.85, 4.2.1.59
   (R)-3-Hydroxydecanoyl-[acyl-carrier protein] → O-(S-2E-decenoylpantetheine-4'-phosphoryl)-L-serine residue + H2O  (system)
   Genes: WP_009352668.1

2. crotonyl-[acyl-carrier-protein] reductase (NADH);crotonyl-[acp] reductase, EC 1.3.1.9
   Crotonyl-ACPs + NADH + H+ → Butyryl-ACP + NAD+  (system)
   Genes: WP_009372054.1

3. acetoacetyl-[acp] reductase;acetoacyl-[acp] reductase;acetoacetyl-[acyl-carrier-protein]:NADPH+ oxidoreductase;acetoacetyl-[acyl-carrier protein] reductase;3-oxoacyl-[acyl-carrier-protein] reductase, EC 2.3.1.86, 2.3.1.85, 1.1.1.100
   Acetoacetyl-ACP + NADPH + H+ → Beta-3-hydroxybutyryl-ACPs + NADP+  (system)
   Genes: WP_009372107.1

Genes: WP_009352668.1, WP_009372054.1, WP_009372107.1

Subsystem: palmitate biosynthesis II (bacteria and plants)